Anthocyanin biosynthesis in Latilactobacillus sakei
Subsystem of Lactobacillus sakei strain J18 (Tjmoutinho/Lactobacillus), a genome-scale metabolic model of Latilactobacillus sakei. It holds 6 reactions and 1 gene.
The model file names no subsystems; reactions are grouped by the subsystem or pathway that their identifiers have in BiGG, VMH, KEGG or MetaCyc, so a group may be only a fragment of its pathway.

- 4-Coumaroyl-CoA + Pelargonin <-> CoA + Pelargonidin 3-O-beta-D-glucoside 5-O-(6-coumaroyl-beta-D-glucoside) in the cytosol. hydroxycinnamoyl-CoA:anthocyanidin 3,5-diglucoside 5-O-glucoside-6'''-O-hydroxycinnamoyltransferase (EC 2.3.1.153), encoded by 1599__SBML_DOTaSBML_DOT__peg_._1467.
- Caffeoyl-CoA + Cyanin <-> CoA + Cyanidin 3-glucoside 5-caffeoylglucoside in the cytosol. hydroxycinnamoyl-CoA:anthocyanidin 3,5-diglucoside 5-O-glucoside-6'''-O-hydroxycinnamoyltransferase (EC 2.3.1.153), encoded by 1599__SBML_DOTaSBML_DOT__peg_._1467.
- Caffeoyl-CoA + Delphin <-> CoA + Delphinidin 3-glucoside 5-caffoyl-glucoside in the cytosol. hydroxycinnamoyl-CoA:anthocyanidin 3,5-diglucoside 5-O-glucoside-6'''-O-hydroxycinnamoyltransferase (EC 2.3.1.153), encoded by 1599__SBML_DOTaSBML_DOT__peg_._1467.
- 4-Coumaroyl-CoA + Delphin <-> CoA + Delphinidin 3-O-beta-D-glucoside 5-O-(6-coumaroyl-beta-D-glucoside) in the cytosol. hydroxycinnamoyl-CoA:anthocyanidin 3,5-diglucoside 5-O-glucoside-6'''-O-hydroxycinnamoyltransferase (EC 2.3.1.153), encoded by 1599__SBML_DOTaSBML_DOT__peg_._1467.
- Caffeoyl-CoA + Pelargonin <-> CoA + Pelargonidin 3-glucoside 5-caffeoylglucoside in the cytosol. hydroxycinnamoyl-CoA:anthocyanidin 3,5-diglucoside 5-O-glucoside-6'''-O-hydroxycinnamoyltransferase (EC 2.3.1.153), encoded by 1599__SBML_DOTaSBML_DOT__peg_._1467.
- 4-Coumaroyl-CoA + Cyanin <-> CoA + Cyanidin 3-O-beta-D-glucoside 5-O-(6-coumaroyl-beta-D-glucoside) in the cytosol. hydroxycinnamoyl-CoA:anthocyanidin 3,5-diglucoside 5-O-glucoside-6'''-O-hydroxycinnamoyltransferase (EC 2.3.1.153), encoded by 1599__SBML_DOTaSBML_DOT__peg_._1467.